Pathway: ABC transporters - Alteromonas sp. Mac1
KEGG pathway ale02010
Organism: Alteromonas sp. Mac1 (Prokaryotes > Bacteria > other Gammaproteobacteria > Alteromonas)
Genes are placed on KEGG's reference pathway by orthology. The organism may not use every step.
Class: Environmental Information Processing > Membrane transport

[Interactions and regulation (reference wiring, genes placed by orthology)]
* Orthophosphate is linked to the complex of pstB + AV939_04370 [pstA] + AV939_04365 [pstC] + AV939_03845 [pstS] (relation type not given).
* Nitrate/Nitrite/Cyanate is linked to the complex of AV939_03640 [nrtC] + AV939_03635 [nrtB] + AV939_03630 [nrtA] (relation type not given).
* Capsular polysaccharide is linked to the complex of AV939_04880 [kpsM] + AV939_04875 [kpsT] + AV939_04870 [kpsE] (relation type not given).
* Sodium cation is linked to the complex of AV939_04780 [natA] + AV939_04785 [natB] (relation type not given).
* Fe3+ is linked to the complex of AV939_00890 [afuC] + AV939_00885 [afuB] + AV939_00880 [afuA] (relation type not given).
* Molybdate is linked to the complex of AV939_06440 [modF] + AV939_02890 [modC] + AV939_02895 [modB] + AV939_02900 [modA] (relation type not given).
* Lipoprotein is linked to the complex of AV939_07155 [lolD] + AV939_07150 [lolC_E_F]/AV939_07400 [lolC_E_F] (relation type not given).
* Lipopolysaccharide is linked to the complex of AV939_04155 [lptB] + AV939_16115 [lptG] + AV939_16110 [lptF] (relation type not given).
* Heme is linked to the complex of AV939_04805 [ccmA] + AV939_04810 [ccmB] + AV939_04815 [ccmC] (relation type not given).
* Maltose/Maltodextrin is linked to AV939_16340 [malK] (relation type not given).
* Galactose oligosaccharide/Cyclomaltodextrin/Maltodextrin is linked to AV939_16340 [malK] (relation type not given).
* L-Valine/L-Leucine/L-Isoleucine is linked to AV939_04290 [livK] (relation type not given).
* Mannitol/D-Sorbitol is linked to the complex of AV939_16340 [malK] + AV939_16345 [smoG] + AV939_16350 [smoF] + AV939_16355 [smoE] (relation type not given).
* alpha,alpha-Trehalose/Maltose is linked to AV939_16340 [malK] (relation type not given).
* Phospholipid is linked to the complex of AV939_04185 [mlaF] + AV939_04190 [mlaE] + AV939_04200 [mlaC] + AV939_04195 [mlaD] + AV939_04205 [mlaB] (relation type not given).
* Vitamin B12 is linked to the complex of AV939_08490 [btuD] + AV939_08495 [btuC] (relation type not given).

[Genes]
* AV939_03630: nitrate ABC transporter substrate-binding protein [K15576]
* AV939_03635: nitrate ABC transporter permease [K15577]
* AV939_03640: bacitracin ABC transporter ATP-binding protein [K15578; EC 7.3.2.4]
* AV939_02900: hypothetical protein [K02020]
* AV939_02895: molybdenum ABC transporter permease [K02018]
* AV939_02890: hypothetical protein [K02017; EC 7.3.2.5]
* AV939_06440: ABC transporter ATP-binding protein [K05776]
* AV939_00880: ABC transporter substrate-binding protein [K02012]
* AV939_00885: ABC transporter permease [K02011]
* AV939_00890: ABC transporter ATP-binding protein [K02010; EC 7.2.2.7]
* AV939_16340: sugar ABC transporter ATP-binding protein [K10111; EC 7.5.2.-]
* AV939_16355: sugar ABC transporter substrate-binding protein [K10227]
* AV939_16350: sugar ABC transporter permease [K10228]
* AV939_16345: sugar ABC transporter permease [K10229]
* AV939_04200: toluene tolerance protein [K07323]
* AV939_04195: outer membrane lipid asymmetry maintenance protein MlaD [K02067]
* AV939_04190: ABC transporter permease [K02066]
* AV939_04205: sulfate transporter [K07122]
* AV939_04185: ABC transporter ATP-binding protein [K02065]
* AV939_03845: phosphate ABC transporter [K02040]
* AV939_04365: phosphate ABC transporter permease [K02037]
* AV939_04370: phosphate ABC transporter permease [K02038]
* pstB (AV939_04375): phosphate ABC transporter ATP-binding protein [K02036; EC 7.3.2.1]
* AV939_04290: ABC transporter substrate-binding protein [K01999]
* AV939_09735: peptide ABC transporter substrate-binding protein [K19226]
* AV939_09740: peptide ABC transporter permease [K19227]
* AV939_09745: peptide ABC transporter permease [K19228]
* AV939_09750: peptide ABC transporter ATP-binding protein [K19229]
* AV939_09755: peptide ABC transporter ATP-binding protein [K19230]
* AV939_08495: heme ABC transporter permease [K06073]
* AV939_08490: cobalamin ABC transporter ATP-binding protein [K06074; EC 7.6.2.8]
* AV939_04870: capsule biosynthesis protein [K10107]
* AV939_04880: ABC transporter [K09688]
* AV939_04875: polysaccharide/polyol phosphate ABC transporter ATP-binding protein [K09689; EC 7.6.2.12]
* AV939_04785: sodium ABC transporter permease [K09696]
* AV939_04780: ABC transporter [K09697; EC 7.2.2.4]
* AV939_07150: cell division protein FtsX [K09808]
* AV939_07400: ABC transporter substrate-binding protein [K09808]
* AV939_07155: ABC transporter [K09810; EC 7.6.2.-]
* AV939_04820: transcriptional regulator [K02196]
* AV939_04815: heme ABC transporter permease [K02195]
* AV939_04810: heme ABC transporter permease [K02194]
* AV939_04805: cytochrome C biogenesis protein [K02193; EC 7.6.2.5]
* AV939_16110: LPS export ABC transporter permease LptF [K07091]
* AV939_16115: LPS export ABC transporter permease LptG [K11720]
* AV939_04155: LPS export ABC transporter ATP-binding protein [K06861; EC 7.5.2.5]
* AV939_17915: cell division protein FtsX [K09811]
* AV939_17920: cell division ATP-binding protein FtsE [K09812]
* AV939_10720: lipid A export permease/ATP-binding protein MsbA [K11085; EC 7.5.2.6]
* AV939_17805: ABC transporter ATP-binding protein [K13409]
* AV939_08470: metal ABC transporter permease [K24821]
* AV939_18170: multidrug ABC transporter ATP-binding protein [K18893]
* AV939_10280: ABC transporter [K12541]
* AV939_18675: hypothetical protein [K16012]
* AV939_18680: ABC transporter ATP-binding protein [K16013]
* AV939_01270: cyclic peptide transporter [K06160]
